One subsystem of Path2Models BMID000000141796, a genome-scale metabolic model of Desulfococcus oleovorans (strain DSM 6200 / Hxd3): 12 reactions and 35 genes.
The model assigns no subsystems; reactions are grouped by the KEGG pathway of their KEGG reaction, so a group may be only a fragment of its pathway. Arrows are two-way because the pipeline did not curate directions.

reaction | equation | compartment | EC | gene rule | PMID
Acetyl-CoA:acetyl-CoA C-acetyltransferase | CoA + acetoacetyl-CoA(4-) <-> 2 acetyl-CoA(4-) | intracellular | 2.3.1.16, 2.3.1.9 | Dole_0671 or Dole_1476 or Dole_1551 or Dole_1601 or Dole_1778 or Dole_2160 or Dole_2187 | -
Succinyl-CoA:acetyl-CoA C-acyltransferase | CoA + 3-oxoadipyl-CoA(5-) <-> acetyl-CoA(4-) + succinyl-CoA(5-) | intracellular | 2.3.1.-, 2.3.1.16, 2.3.1.174 | Dole_0156 or Dole_0224 | -
acetaldehyde:NAD+ oxidoreductase (CoA-acetylating) | H(+) + NADH(2-) + acetyl-CoA(4-) <-> CoA + acetaldehyde + NAD(+) | intracellular | 1.2.1.10 | MetaCyc_GHF3_1003_MONOMER | -
2-Hydroxymuconate semialdehyde:NAD+ 6-oxidoreductase | 2-Hydroxymuconate semialdehyde + H2O + NAD(+) <-> H(+) + NADH(2-) + (3E)-2-oxohex-3-enedioate | intracellular | 1.2.1.-, 1.2.1.32, 1.2.1.85 | MetaCyc_GHF3_1003_MONOMER | -
4-Oxalocrotonate carboxy-lyase | H(+) + (3E)-2-oxohex-3-enedioate <-> CO(2) + 2-Hydroxy-2,4-pentadienoate | intracellular | 4.1.1.77 | - | -
4-Carboxymuconolactone carboxy-lyase | H(+) + 2-(carboxylatomethyl)-5-oxo-2,5-dihydro-2-furoate(2-) <-> CO(2) + 5-oxo-4,5-dihydro-2-furylacetate | intracellular | 4.1.1.44 | MetaCyc_GHF3_15_MONOMER or MetaCyc_GHF3_1074_MONOMER | -
4-carboxymethylbut-3-en-4-olide enol-lactonohydrolase | H2O + 5-oxo-4,5-dihydro-2-furylacetate <-> H(+) + 3-oxoadipate | intracellular | 3.1.1.24 | - | -
Glutaconyl-1-CoA carboxy-lyase | H(+) + trans-glutaconyl-CoA <-> CO(2) + crotonoyl-CoA(4-) | intracellular | 1.3.8.6, 4.1.1.70 | MetaCyc_GHF3_2316_MONOMER | -
(S)-3-Hydroxybutanoyl-CoA hydro-lyase | H2O + crotonoyl-CoA(4-) <-> (S)-3-hydroxybutanoyl-CoA(4-) | intracellular | 4.2.1.-, 4.2.1.116, 4.2.1.17, 4.2.1.55 | Dole_1456 or Dole_2555 or MetaCyc_GHF3_171_MONOMER or MetaCyc_GHF3_681_MONOMER or MetaCyc_GHF3_918_MONOMER or MetaCyc_GHF3_1106_MONOMER or MetaCyc_GHF3_1479_MONOMER or MetaCyc_GHF3_1626_MONOMER or MetaCyc_GHF3_1665_MONOMER or MetaCyc_GHF3_1984_MONOMER or MetaCyc_GHF3_2209_MONOMER or MetaCyc_GHF3_2282_MONOMER or MetaCyc_GHF3_2399_MONOMER or MetaCyc_GHF3_2562_MONOMER or MetaCyc_GHF3_2592_MONOMER or MetaCyc_GHF3_2908_MONOMER or MetaCyc_GHF3_3170_MONOMER or MetaCyc_GHF3_3281_MONOMER | -
(S)-3-Hydroxybutanoyl-CoA:NADP+ oxidoreductase | H(+) + acetoacetyl-CoA(4-) + NADPH <-> (S)-3-hydroxybutanoyl-CoA(4-) + NADP(+) | intracellular | 1.1.1.157, 1.1.1.35 | Dole_0271 or Dole_0830 or Dole_1683 or Dole_0155 | -
2-Carboxy-2,5-dihydro-5-oxofuran-2-acetate lyase (decyclizing) | H(+) + 3-carboxy-cis,cis-muconate(3-) <-> 2-(carboxylatomethyl)-5-oxo-2,5-dihydro-2-furoate(2-) | intracellular | 5.5.1.2 | - | -
Protocatechuate:oxygen 3,4-oxidoreductase (decyclizing) | 2 H(+) + 3-carboxy-cis,cis-muconate(3-) <-> 3,4-dihydroxybenzoate + dioxygen | intracellular | 1.13.11.3 | - | -

Subsystem: Benzoate degradation